E. coli iJR904 (bioasp/meneco-pp): Anaplerotic Reactions
Organism: an organism or community that the file does not name
7 reactions.
The model file names no subsystems; reactions are grouped by the subsystem or pathway that their identifiers have in BiGG, VMH, KEGG or MetaCyc, so a group may be only a fragment of its pathway.

- Acetyl-CoA + Glyoxylate + H2O → H+ + mal-L + CoA in the cytosol. Malate synthase (EC 2.3.3.9), no gene assigned.
- mal-L + NAD+ → Pyruvate + CO2 + NADH in the cytosol. Malic enzyme (NAD) (EC 1.1.1.38, 1.1.1.39), no gene assigned.
- mal-L + NADP+ → Pyruvate + CO2 + NADPH in the cytosol. Malic enzyme (NADP) (EC 1.1.1.40), no gene assigned.
- H2O + Diphosphate → H+ + 2 Phosphate in the cytosol. Inorganic diphosphatase (EC 3.6.1.1), no gene assigned.
- H2O + Inorganic triphosphate → H+ + Diphosphate + Phosphate in the cytosol. Inorganic triphosphatase (EC 3.6.1.25), no gene assigned.
- CO2 + H2O + Phosphoenolpyruvate → H+ + Phosphate + Oxaloacetate in the cytosol. Phosphoenolpyruvate carboxylase (EC 4.1.1.31), no gene assigned.
- ATP C10H12N5O13P3 + Oxaloacetate → CO2 + ADP C10H12N5O10P2 + Phosphoenolpyruvate in the cytosol. Phosphoenolpyruvate carboxykinase (EC 4.1.1.49), no gene assigned.